Threonine and Homoserine Biosynthesis|Methionine Biosynthesis in an organism or community that the file does not name
Subsystem of TBhypometabat3815Balanced (celawson87/reverseEcology), a genome-scale metabolic model of an organism or community that the file does not name. It holds 3 reactions and 3 genes.

1. L-Homoserine:NADP+ oxidoreductase, EC 1.1.1.3
   NADP + L-Homoserine ⇌ H+ + NADPH + L-Aspartate4-semialdehyde  (cytoplasm)
   Genes: kb|g.234910.CDS.662 or kb|g.234910.CDS.1533

2. L-Homoserine:NAD+ oxidoreductase, EC 1.1.1.3
   NAD + L-Homoserine ⇌ H+ + NADH + L-Aspartate4-semialdehyde  (cytoplasm)
   Genes: kb|g.234910.CDS.662 or kb|g.234910.CDS.1533

3. ATP:L-homoserine O-phosphotransferase, EC 2.7.1.39
   ATP + L-Homoserine ⇌ ADP + O-Phospho-L-homoserine  (cytoplasm)
   Genes: kb|g.234910.CDS.1088